Path2Models BMID000000142671: Aminobenzoate degradation
Organism: Bacillus subtilis BEST7613
7 reactions and 10 genes.
The model assigns no subsystems; reactions are grouped by the KEGG pathway of their KEGG reaction, so a group may be only a fragment of its pathway. Arrows are two-way because the pipeline did not curate directions.

1. (S)-3-Hydroxybutanoyl-CoA hydro-lyase (MNXR1863_i), EC 4.2.1.-, 4.2.1.116, 4.2.1.17, 4.2.1.55
   H2O + crotonoyl-CoA(4-) <=> (S)-3-hydroxybutanoyl-CoA(4-)  (intracellular)
   Genes: BEST7613_5171

2. 2,3-dihydroxybenzoate carboxy-lyase (MNXR7048_i), EC 4.1.1.46
   H(+) + 2,3-dihydroxybenzoate <=> CO(2) + catechol  (intracellular)
   Genes: BEST7613_4854

3. 4-Nitrophenyl phosphate phosphohydrolase (MNXR6332_i), EC 3.1.3.1, 3.1.3.2, 3.1.3.41
   H2O + 4-nitrophenyl phosphate <=> H(+) + 4-nitrophenolate + phosphate  (intracellular)
   Genes: BEST7613_0261 or BEST7613_0562 or BEST7613_0931

4. Parathion,reduced-flavoprotein:oxygen oxidoreductase (MNXR59817_i), EC 1.14.14.1
   H2O + an oxidized flavoprotein + paraoxon + sulfur <=> a reduced flavoprotein + parathion + dioxygen  (intracellular)
   Genes: BEST7613_0718 or BEST7613_4216

5. Benzoyl phosphate phosphohydrolase (MNXR59251_i), EC 3.6.1.7
   H2O + Benzoyl phosphate <=> 2 H(+) + benzoate + phosphate  (intracellular)
   Genes: BEST7613_0756

6. Acylamide aminohydrolase (MNXR9831_i), EC 3.5.1.13, 3.5.1.4, 3.5.5.1
   H2O + benzamide <=> NH4(+) + benzoate  (intracellular)
   Genes: BEST7613_4949

7. 3-hydroxy-5-oxohexanoyl-CoA:acetate CoA-transferase (MNXR60527_i), EC 2.8.3.-, 2.8.3.8
   acetate + 3-hydroxy-5- oxohexanoyl-CoA <=> acetyl-CoA(4-) + 3-hydroxy-5-oxohexanoate  (intracellular)
   Genes: BEST7613_3710

Genes: BEST7613_5171, BEST7613_4854, BEST7613_0261, BEST7613_0562, BEST7613_0931, BEST7613_0718, BEST7613_4216, BEST7613_0756, BEST7613_4949, BEST7613_3710